Tyrosine, Tryptophan, and Phenylalanine Metabolism in an organism or community that the file does not name
Subsystem of NT5005 (franciscozorrilla/melanie_screen_GEMs), a genome-scale metabolic model of an organism or community that the file does not name. It holds 13 reactions and 16 genes.
The model file names no subsystems; reactions are grouped by the subsystem or pathway that their identifiers have in BiGG, VMH, KEGG or MetaCyc, so a group may be only a fragment of its pathway.

1. 3-deoxy-D-arabino-heptulosonate 7-phosphate synthetase, EC 2.5.1.54
   D-Erythrose 4-phosphate + H2O + Phosphoenolpyruvate => 2-Dehydro-3-deoxy-D-arabino-heptonate 7-phosphate + Phosphate  (cytosol)
   Genes: NZ_CP022413_2_2043 or NZ_CP022413_2_2264

2. 3-dehydroquinate synthase, EC 4.2.3.4
   2-Dehydro-3-deoxy-D-arabino-heptonate 7-phosphate => 3-Dehydroquinate + Phosphate  (cytosol)
   Genes: NZ_CP022413_2_1370

3. 3-dehydroquinate dehydratase, irreversible, EC 4.2.1.10
   3-Dehydroquinate => 3-Dehydroshikimate + H2O  (cytosol)
   Genes: NZ_CP022413_2_1016

4. Shikimate dehydrogenase, EC 1.1.1.282
   3-Dehydroshikimate + H+ + NADPH <=> NADP+ + Shikimate  (cytosol)
   Genes: NZ_CP022413_2_1015

5. Shikimate kinase, EC 2.7.1.71
   ATP + Shikimate => ADP + H+ + Shikimate 5-phosphate  (cytosol)
   Genes: NZ_CP022413_2_113 or NZ_CP022413_2_921

6. 3-phosphoshikimate 1-carboxyvinyltransferase, EC 2.5.1.19
   Phosphoenolpyruvate + Shikimate 5-phosphate <=> 5-O-(1-Carboxyvinyl)-3-phosphoshikimate + Phosphate  (cytosol)
   Genes: NZ_CP022413_2_1202

7. Chorismate synthase, EC 4.2.3.5
   5-O-(1-Carboxyvinyl)-3-phosphoshikimate => Chorismate + Phosphate  (cytosol)
   Genes: NZ_CP022413_2_313

8. Chorismate mutase, EC 5.4.99.5
   Chorismate => Prephenate  (cytosol)
   Genes: NZ_CP022413_2_1621 or NZ_CP022413_2_2264 or NZ_CP022413_2_2630

9. Prephenate dehydrogenase, EC 1.3.1.12
   NAD+ + Prephenate => 3-(4-Hydroxyphenyl)pyruvate + CO2 + NADH  (cytosol)
   Genes: NZ_CP022413_2_1203

10. Tyrosine transaminase, EC 2.6.1.1, 2.6.1.5, 2.6.1.57
   2-Oxoglutarate + L-Tyrosine <=> 3-(4-Hydroxyphenyl)pyruvate + L-Glutamate  (cytosol)
   Genes: NZ_CP022413_2_2699 or NZ_CP022413_2_339 or NZ_CP022413_2_83

11. Phenylalanine transaminase, EC 2.6.1.9
   2-Oxoglutarate + L-Phenylalanine <=> L-Glutamate + Phenylpyruvate  (cytosol)
   Genes: NZ_CP022413_2_2163 or NZ_CP022413_2_2699 or NZ_CP022413_2_339 or NZ_CP022413_2_83

12. Prephenate dehydratase, EC 4.2.1.91
   H+ + Prephenate => CO2 + H2O + Phenylpyruvate  (cytosol)
   Genes: NZ_CP022413_2_1621

13. Indolepyruvate ferredoxin oxidoreductase
   CoA + Indolepyruvate + Ferredoxin (oxidized form 4:2) <=> CO2 + H+ + Ferredoxin (reduced form 4:2) + S-2-(indol-3-yl)acetyl-CoA  (cytosol)